One subsystem of 374931.10 (emmamglass/PATHGENN), a genome-scale metabolic model of Haemophilus influenzae PittGG: 15 reactions and 18 genes.
The model file names no subsystems; reactions are grouped by the subsystem or pathway that their identifiers have in BiGG, VMH, KEGG or MetaCyc, so a group may be only a fragment of its pathway.
The model names genes by KEGG entries, such as lst:LSS_02669. These are probably homologs, not this organism's own genes.

1. Phsophatidyl-L-serine carboxy-lyase, EC 4.1.1.65
   H+ + ps_BS <-> Phosphatidylethanolamine + CO2  (cytosol)
   Genes: lst:LSS_02669 or hif:HIBPF_19840 or lwl:FHG68_12300 or hiu:HIB_02130

2. Phosphatidylethanolamine 2-acylhydrolase, EC 3.1.1.4
   H2O + Phosphatidylethanolamine <-> L-2-Lysophosphatidylethanolamine + Carboxylic acid + H+  (cytosol)
   Genes: sku:Sulku_2659

3. Phosphatidylserine 1-acylhydrolase, EC 3.1.1.32
   H2O + ps_BS <-> 2-Acyl-sn-glycero-3-phosphoserine + Carboxylic acid + H+  (cytosol)
   Genes: sku:Sulku_2659

4. Phosphatidylethanolamine 1-acylhydrolase, EC 3.1.1.32
   H2O + Phosphatidylethanolamine <-> L-1-Lysophosphatidylethanolamine + Carboxylic acid + H+  (cytosol)
   Genes: sku:Sulku_2659

5. CTP:phosphatidate cytidyltransferase, EC 2.7.7.41
   CTP + 1,2-diacyl-sn-glycerol 3-phosphate <-> PPi + CDP-diacylglycerol  (cytosol)
   Genes: hiq:CGSHiGG_08155

6. CDPdiacylglycerol:sn-glycerol-3-phosphate 3-phosphatidyltransferase, EC 2.7.8.5
   Glycerol-3-phosphate + CDP-diacylglycerol <-> CMP + H+ + Phosphatidylglycerophosphate  (cytosol)
   Genes: hiq:CGSHiGG_03205

7. Phosphatidylglycerophosphate phosphohydrolase, EC 3.1.3.27
   Phosphatidylglycerophosphate + H2O <-> Phosphatidylglycerol + Phosphate  (cytosol)
   Genes: hiq:CGSHiGG_03670 or hit:NTHI1619

8. cardiolipin synthase, EC 2.7.8.-
   2 Phosphatidylglycerol <-> Cardiolipin + Glycerol  (cytosol)
   Genes: xph:XppCFBP6546_13635

9. Glycerophosphodiester phosphodiesterase (Glycerophosphoethanolamine), EC 3.1.4.2, 3.1.4.46
   Glycerophosphoethanolamine + H2O -> Aminoethanol + H+ + Glycerol-3-phosphate  (cytosol)
   Genes: hiq:CGSHiGG_06735 or hil:HICON_08010

10. RXN-6841, EC 1.1.5.3, 1.1.99.5
   FAD + Glycerol-3-phosphate <-> Glycerone-phosphate + FADH2  (cytosol)
   Genes: hiq:CGSHiGG_06725 or hit:NTHI0805 or hik:HifGL_000402 or hiq:CGSHiGG_06720

11. 1.1.1.8-RXN, EC 1.1.1.94
   NAD + Glycerol-3-phosphate <-> NADH + H+ + Glycerone-phosphate  (cytosol)
   Genes: hin:HI0605 or hiu:HIB_07330

12. Glycerol-3-Phosphate Dehydrogenase (Nad(P)+)-(Nadp), EC 1.1.1.94
   NADP + Glycerol-3-phosphate <-> NADPH + H+ + Glycerone-phosphate  (cytosol)
   Genes: hin:HI0605 or hiu:HIB_07330

13. Sn-Glycero-3-Phosphocholine Glycerophosphohydrolase, EC 3.1.4.2, 3.1.4.46
   Glycerophosphocholine + H2O -> Choline + H+ + Glycerol-3-phosphate  (cytosol)
   Genes: hiq:CGSHiGG_06735 or hil:HICON_08010

14. Phosphatidylcholine 2-acylhydrolase, EC 3.1.1.4
   Lecithin + H2O <-> 2-Lysolecithin + Fatty acid + H+  (cytosol)
   Genes: sku:Sulku_2659

15. Phosphatidylcholine 1-acylhydrolase, EC 3.1.1.32
   H2O + Lecithin <-> 3-Lysolecithin + H+ + Fatty acid  (cytosol)
   Genes: sku:Sulku_2659

Genes: hiq:CGSHiGG_06725, hit:NTHI0805, hik:HifGL_000402, hiq:CGSHiGG_06720, lst:LSS_02669, hif:HIBPF_19840, lwl:FHG68_12300, hiu:HIB_02130, hiq:CGSHiGG_03670, hit:NTHI1619, hiq:CGSHiGG_08155, hiq:CGSHiGG_06735, hil:HICON_08010, sku:Sulku_2659, hin:HI0605, hiu:HIB_07330, hiq:CGSHiGG_03205, xph:XppCFBP6546_13635

Subsystem: Glycerophospholipid metabolism